filtered-Reactions.tbl (DriesClose/Validation-PaRMMoSaHN): NAD biosynthesis from 2-amino-3-carboxymuconate semialdehyde
Organism: an organism or community that the file does not name
5 reactions and 5 genes.

- ATP + Nicotinamide ribonucleotide <=> PPi + NAD in the cytosol. ATP:nicotinamide-nucleotide adenylyltransferase (EC 2.7.7.18), encoded by BCPNCO_06625.
- H+ + PRPP + Quinolinate => PPi + CO2 + Nicotinate ribonucleotide in the cytosol. Nicotinate-nucleotide:pyrophosphate phosphoribosyltransferase (carboxylating) (EC 2.4.2.19), encoded by BCPNCO_05405 or BCPNCO_05410.
- ATP + Nicotinate ribonucleotide <=> PPi + Deamido-NAD in the cytosol. ATP:nicotinamide-nucleotide adenylyltransferase (EC 2.7.7.18), encoded by BCPNCO_06625.
- NH3 + ATP + Deamido-NAD => PPi + 2 H+ + NAD + AMP in the cytosol. deamido-NAD+:ammonia ligase (AMP-forming) (EC 6.3.5.1), encoded by BCPNCO_05540 or BCPNCO_09205.
- H2O + ATP + L-Glutamine + Deamido-NAD => PPi + 2 H+ + NAD + L-Glutamate + AMP in the cytosol. Deamido-NAD+:L-glutamine amido-ligase (AMP-forming) (EC 6.3.5.1), encoded by BCPNCO_05540 or BCPNCO_09205.